370_genome (pavan-kumar-s/community_modelling): mixed acid fermentation
Organism: an organism or community that the file does not name
54 reactions and 15 genes.

1. ATP:pyruvate 2-O-phosphotransferase, EC 2.7.1.40
   H+ + ADP + Phosphoenolpyruvate -> Pyruvate + ATP  (cytosol)
   Genes: NODE_1_354799_356229

2. Acetyl-CoA:formate C-acetyltransferase, EC 2.3.1.54
   Pyruvate + CoA -> Acetyl-CoA + Formate  (cytosol)
   Genes: NODE_1_414427_416760

3. acetaldehyde:NAD+ oxidoreductase (CoA-acetylating), EC 1.2.1.10
   NAD + CoA + Acetaldehyde <-> H+ + NADH + Acetyl-CoA  (cytosol)
   Genes: NODE_2_449815_447221

4. acetyl-CoA:phosphate acetyltransferase, EC 2.3.1.8
   Phosphate + Acetyl-CoA <-> CoA + Acetylphosphate  (cytosol)
   Genes: NODE_1_379275_378313

5. ATP:acetate phosphotransferase, EC 2.7.2.15, 2.7.2.1
   ATP + Acetate <-> ADP + Acetylphosphate  (cytosol)
   Genes: NODE_1_378172_376988

6. acetyl-CoA:oxaloacetate C-acetyltransferase (thioester-hydrolysing), EC 2.3.3.16, 2.3.3.1, 4.1.3.7
   H2O + Acetyl-CoA + Oxaloacetate -> H+ + CoA + Citrate  (cytosol)
   Genes: NODE_2_280709_279429

7. citrate hydroxymutase, EC 4.2.1.3, 4.2.1.4
   Citrate <-> Isocitrate  (cytosol)

8. Isocitrate:NADP+ oxidoreductase (decarboxylating), EC 1.1.1.42
   NADP + Isocitrate -> CO2 + 2-Oxoglutarate + NADPH  (cytosol)
   Genes: NODE_1_940699_941916

9. Isocitrate:NADP+ oxidoreductase (decarboxylating), EC 1.1.1.42
   NADP + Isocitrate <-> H+ + NADPH + Oxalosuccinate  (cytosol)
   Genes: NODE_1_940699_941916

10. oxalosuccinate carboxy-lyase (2-oxoglutarate-forming), EC 1.1.1.42
   H+ + Oxalosuccinate -> CO2 + 2-Oxoglutarate  (cytosol)
   Genes: NODE_1_940699_941916

11. Isocitrate:NADP+ oxidoreductase, EC 1.1.1.42
   NADP + D-threo-Isocitric acid <-> H+ + NADPH + Oxalosuccinate  (cytosol)
   Genes: NODE_1_940699_941916

12. Isocitrate:NADP+ oxidoreductase, EC 1.1.1.42
   NADP + D-erythro-Isocitric acid <-> H+ + NADPH + Oxalosuccinate  (cytosol)
   Genes: NODE_1_940699_941916

13. isocitrate hydro-lyase (cis-aconitate-forming), EC 4.2.1.3, 4.2.1.4
   Isocitrate <-> H2O + cis-Aconitate  (cytosol)

14. citrate hydro-lyase (cis-aconitate-forming), EC 4.2.1.3, 4.2.1.4
   Citrate <-> H2O + cis-Aconitate  (cytosol)

15. isocitrate hydro-lyase (cis-aconitate-forming), EC 4.2.1.3, 4.2.1.4
   D-threo-Isocitric acid <-> H2O + cis-Aconitate  (cytosol)

16. isocitrate hydro-lyase (cis-aconitate-forming), EC 4.2.1.3, 4.2.1.4
   D-erythro-Isocitric acid <-> H2O + cis-Aconitate  (cytosol)

17. citrate hydroxymutase, EC 4.2.1.3, 4.2.1.4
   Citrate <-> D-threo-Isocitric acid  (cytosol)

18. Isocitrate:NADP+ oxidoreductase (decarboxylating), EC 1.1.1.42
   NADP + D-threo-Isocitric acid -> CO2 + 2-Oxoglutarate + NADPH  (cytosol)
   Genes: NODE_1_940699_941916

19. citrate hydroxymutase, EC 4.2.1.3, 4.2.1.4
   Citrate <-> D-erythro-Isocitric acid  (cytosol)

20. Isocitrate:NADP+ oxidoreductase (decarboxylating), EC 1.1.1.42
   NADP + D-erythro-Isocitric acid -> CO2 + 2-Oxoglutarate + NADPH  (cytosol)
   Genes: NODE_1_940699_941916

21. (R)-Lactate:NAD+ oxidoreductase, EC 1.1.1.28
   NAD + D-Lactate <-> Pyruvate + H+ + NADH  (cytosol)

22. phosphate:oxaloacetate carboxy-lyase (adding phosphate;phosphoenolpyruvate-forming), EC 4.1.1.31
   CO2 + H2O + Phosphoenolpyruvate -> H+ + Phosphate + Oxaloacetate  (cytosol)
   Genes: NODE_3_414362_417037

23. GTP:pyruvate 2-O-phosphotransferase, EC 2.7.1.40
   H+ + Phosphoenolpyruvate + GDP -> Pyruvate + GTP  (cytosol)
   Genes: NODE_1_354799_356229

24. CTP:pyruvate 2-O-phosphotransferase, EC 2.7.1.40
   H+ + Phosphoenolpyruvate + CDP -> Pyruvate + CTP  (cytosol)
   Genes: NODE_1_354799_356229

25. UTP:pyruvate 2-O-phosphotransferase, EC 2.7.1.40
   H+ + UDP + Phosphoenolpyruvate -> Pyruvate + UTP  (cytosol)
   Genes: NODE_1_354799_356229

26. ITP:pyruvate 2-O-phosphotransferase, EC 2.7.1.40
   H+ + Phosphoenolpyruvate + IDP -> Pyruvate + ITP  (cytosol)
   Genes: NODE_1_354799_356229

27. Ethanol:NAD+ oxidoreductase, EC 1.1.1.1
   NAD + Ethanol <-> H+ + NADH + Acetaldehyde  (cytosol)
   Genes: NODE_2_349092_348025

28. Glycerol:NAD+ oxidoreductase, EC 1.1.1.1
   NAD + Glycerol <-> H+ + NADH + D-Glyceraldehyde  (cytosol)
   Genes: NODE_1_1231051_1231869 or NODE_2_349092_348025

29. (S)-malate hydro-lyase (fumarate-forming), EC 4.2.1.2
   L-Malate <-> H2O + Fumarate  (cytosol)
   Genes: NODE_3_112175_113539

30. fumarate reductase, EC 1.3.5.1
   Fumarate + Menaquinol 8 -> Succinate + Menaquinone 8  (cytosol)
   Genes: NODE_1_434096_432366 or NODE_1_1136921_1135296

31. succinate dehydrogenase (menaquinol 7:0 proton), EC 1.3.5.1
   Fumarate [cytosol] + mql7 [extracellular space] <-> Succinate [cytosol] + Menaquinone 7 [extracellular space]
   Genes: NODE_1_434096_432366 or NODE_1_1136921_1135296

32. fumarate reductase, EC 1.3.5.1
   Fumarate + 2-Demethylmenaquinol 8 -> Succinate + 2-Demethylmenaquinone 8  (cytosol)
   Genes: NODE_1_434096_432366 or NODE_1_1136921_1135296

33. fumarate reductase, EC 1.3.5.4
   Fumarate + Menaquinol6 -> Succinate + Menaquinone6  (cytosol)
   Genes: NODE_1_434117_432432

34. succinate dehydrogenase (methylmenaquinol 7: 0proton), EC 1.3.5.1
   Fumarate [cytosol] + methymenaquinol 7 [extracellular space] -> Succinate [cytosol] + methylmenaquinone 7 [extracellular space]
   Genes: NODE_1_434096_432366 or NODE_1_1136921_1135296

35. dATP:pyruvate 2-O-phosphotransferase, EC 2.7.1.40
   H+ + Phosphoenolpyruvate + dADP -> Pyruvate + dATP  (cytosol)
   Genes: NODE_1_354799_356229

36. butanal:NAD+ oxidoreductase (CoA-acylating), EC 1.2.1.57
   NAD + CoA + Butanal <-> H+ + NADH + Butyryl-CoA  (cytosol)
   Genes: NODE_2_449791_447245

37. dGTP:pyruvate 2-O-phosphotransferase, EC 2.7.1.40
   H+ + Phosphoenolpyruvate + dGDP -> Pyruvate + dGTP  (cytosol)
   Genes: NODE_1_354799_356229

38. Retinol:NAD+ oxidoreductase, EC 1.1.1.1
   NAD + Retinol <-> H+ + NADH + Retinal  (cytosol)
   Genes: NODE_2_349092_348025

39. NTP:pyruvate O2-phosphotransferase, EC 2.7.1.40
   H+ + Phosphoenolpyruvate + NDP -> Pyruvate + NTP  (cytosol)
   Genes: NODE_1_354799_356229

40. Propane-1,3-diol:NAD+ 1-oxidoreductase, EC 1.1.1.1
   H+ + NADH + Propanal <-> NAD + Optal  (cytosol)
   Genes: NODE_2_349092_348025

41. Phenylethylalcohol:NAD+ oxidoreductase, EC 1.1.1.1
   NAD + 2-phenylethanol <-> H+ + NADH + alpha-Tolualdehyde  (cytosol)
   Genes: NODE_2_349092_348025

42. 4-Hydroxyphenylethanol:NAD+ oxidoreductase, EC 1.1.1.1
   NAD + Tyrosol <-> H+ + NADH + 4-Hydroxyphenylacetaldehyde  (cytosol)
   Genes: NODE_2_349092_348025

43. rxn03282, EC 1.1.1.1
   NAD + 5beta-Cholestane-3alpha,7alpha,26-triol <-> H+ + NADH + 3alpha,7alpha-Dihydroxy-5beta-cholestan-26-al  (cytosol)
   Genes: NODE_2_349092_348025

44. 3,4-Dihydroxyphenylethyleneglycol:NAD+ oxidoreductase, EC 1.1.1.1
   NAD + 3,4-Dihydroxyphenylethyleneglycol <-> H+ + NADH + 3,4-Dihydroxymandelaldehyde  (cytosol)
   Genes: NODE_2_349092_348025

45. 3-Methylbutanol:NAD(P) oxidoreductase, EC 1.1.1.1
   NAD + Isoamyl alcohol <-> H+ + NADH + 3-Methylbutanal  (cytosol)
   Genes: NODE_2_349092_348025

46. 1-hydroxymethylnaphthalene:NAD+ oxidoreductase, EC 1.1.1.1
   NAD + 1-Naphthalenemethanol <-> H+ + NADH + 1-Naphthaldehyde  (cytosol)
   Genes: NODE_2_349092_348025

47. (2-naphthyl)methanol:NAD+ oxidoreductase, EC 1.1.1.1
   NAD + (2-Naphthyl)methanol <-> H+ + NADH + 2-Naphthaldehyde  (cytosol)
   Genes: NODE_2_349092_348025

48. propanoyl-CoA:formate C-propanoyltransferase, EC 2.3.1.54
   CoA + 2-Oxobutyrate -> Formate + Propionyl-CoA  (cytosol)
   Genes: NODE_1_414427_416760

49. Trichloroethanol:NAD+ oxidoreductase, EC 1.1.1.1
   H+ + NADH + Chloral hydrate -> H2O + NAD + Trichloroethanol  (cytosol)
   Genes: NODE_2_349092_348025

50. alcophosphamide:NAD+ oxidoreductase, EC 1.1.1.1
   H+ + NADH + Aldophosphamide <-> NAD + Alcophosphamide  (cytosol)
   Genes: NODE_2_349092_348025

51. 2-phenyl-1,3-propanediol monocarbamate:NAD+ oxidoreductase, EC 1.1.1.1
   NAD + 2-Phenyl-1,3-propanediol monocarbamate <-> H+ + NADH + 3-Carbamoyl-2-phenylpropionaldehyde  (cytosol)
   Genes: NODE_2_349092_348025

52. 4-hydroxy-5-phenyltetrahydro-1,3-oxazin-2-one:NAD+ oxidoreductase, EC 1.1.1.1
   NAD + 4-Hydroxy-5-phenyltetrahydro-1,3-oxazin-2-one <-> H+ + NADH + 5-Phenyl-1,3-oxazinane-2,4-dione  (cytosol)
   Genes: NODE_2_349092_348025

53. trans-3-Chloro-2-propene-1-ol:NAD+ oxidoreductase, EC 1.1.1.1
   NAD + trans-3-Chloro-2-propene-1-ol <-> H+ + NADH + 3-Chloroallyl aldehyde  (cytosol)
   Genes: NODE_2_349092_348025

54. cis-3-Chloro-2-propene-1-ol:NAD+ oxidoreductase, EC 1.1.1.1
   NAD + cis-3-Chloro-2-propene-1-ol <-> H+ + NADH + cis-3-Chloroallyl aldehyde  (cytosol)
   Genes: NODE_2_349092_348025

Genes: NODE_1_354799_356229, NODE_1_414427_416760, NODE_2_449815_447221, NODE_1_379275_378313, NODE_1_940699_941916, NODE_1_378172_376988, NODE_3_414362_417037, NODE_2_280709_279429, NODE_2_349092_348025, NODE_1_1231051_1231869, NODE_3_112175_113539, NODE_2_449791_447245, NODE_1_434096_432366, NODE_1_1136921_1135296, NODE_1_434117_432432